One subsystem of Path2Models BMID000000141630, a genome-scale metabolic model of Salmonella enterica subsp. enterica serovar Typhi str. P-stx-12: 24 reactions and 43 genes.
The model assigns no subsystems; reactions are grouped by the KEGG pathway of their KEGG reaction, so a group may be only a fragment of its pathway. Arrows are two-way because the pipeline did not curate directions.

1. D-Ribulose-5-phosphate 3-epimerase, EC 5.1.3.1
   D-xylulose 5-phosphate(2-) <=> D-ribulose 5-phosphate(2-)  (intracellular)
   Genes: STBHUCCB_37200 or STBHUCCB_42560 or MetaCyc_GH9O_4323_MONOMER

2. ATP:D-ribulose 5-phosphotransferase, EC 2.7.1.16, 2.7.1.47
   H(+) + D-ribulose 5-phosphate(2-) + ADP <=> ATP + D-Ribulose  (intracellular)
   Genes: STBHUCCB_1200

3. 3-dehydro-L-gulonate-6-phosphate carboxy-lyase, EC 4.1.1.85
   H(+) + 3-dehydro-L-gulonate 6-phosphate <=> L-xylulose 5-phosphate(2-) + CO(2)  (intracellular)
   Genes: STBHUCCB_40570 or STBHUCCB_46880 or MetaCyc_GH9O_4555_MONOMER or MetaCyc_GH9O_5509_MONOMER

4. L-ribulose-5-phosphate 3-epimerase, EC 5.-.-.-, 5.1.3.1, 5.1.3.22
   L-xylulose 5-phosphate(2-) <=> L-ribulose 5-phosphate(2-)  (intracellular)
   Genes: STBHUCCB_40560 or STBHUCCB_46890 or MetaCyc_GH9O_4556_MONOMER or MetaCyc_GH9O_5510_MONOMER

5. ATP:L-ribulose 5-phosphotransferase, EC 2.7.1.16
   H(+) + ADP + L-ribulose 5-phosphate(2-) <=> L-Ribulose + ATP  (intracellular)
   Genes: STBHUCCB_1200

6. L-Arabinose aldose-ketose-isomerase, EC 5.3.1.4
   L-arabinopyranose <=> L-Ribulose  (intracellular)
   Genes: STBHUCCB_1190

7. L-ribulose-5-phosphate 4-epimerase, EC 5.1.3.4
   D-xylulose 5-phosphate(2-) <=> L-ribulose 5-phosphate(2-)  (intracellular)
   Genes: STBHUCCB_1180 or STBHUCCB_40550 or STBHUCCB_46900 or MetaCyc_GH9O_127_MONOMER or MetaCyc_GH9O_4557_MONOMER or MetaCyc_GH9O_5511_MONOMER

8. ATP:L-xylulose 5-phosphotransferase, EC 2.7.1.53
   H(+) + L-xylulose 5-phosphate(2-) + ADP <=> ATP + L-Xylulose  (intracellular)
   Genes: STBHUCCB_40580

9. ATP:L-xylulose 1-phosphotransferase, EC 2.7.1.5
   ATP + L-Xylulose <=> ADP + L-Xylulose 1-phosphate  (intracellular)
   Genes: STBHUCCB_37580

10. ATP:3-dehydro-L-gulonate 6-phosphotransferase, EC 2.7.1.53
   H(+) + 3-dehydro-L-gulonate 6-phosphate + ADP <=> ATP + 3-dehydro-L-gulonate  (intracellular)
   Genes: STBHUCCB_40580 or MetaCyc_GH9O_4554_MONOMER

11. 3-Dehydro-L-gulonate:NAD+ 2-oxidoreductase, EC 1.1.1.130
   H(+) + NADH(2-) + 2,3-diketogulonate <=> 3-dehydro-L-gulonate + NAD(+)  (intracellular)
   Genes: STBHUCCB_40640 or MetaCyc_GH9O_4548_MONOMER

12. 3-Dehydro-L-gulonate:NADP+ 2-oxidoreductase, EC 1.1.1.130
   H(+) + NADPH + 2,3-diketogulonate <=> NADP(+) + 3-dehydro-L-gulonate  (intracellular)
   Genes: STBHUCCB_40640

13. UDP-glucose:NAD+ 6-oxidoreductase, EC 1.1.1.22
   H2O + UDP-D-glucose(2-) + 2 NAD(+) <=> 3 H(+) + 2 NADH(2-) + UDP-alpha-D-glucuronate(3-)  (intracellular)
   Genes: STBHUCCB_8450

14. D-Mannonate:NAD+ 5-oxidoreductase, EC 1.1.1.57
   H(+) + NADH(2-) + D-fructuronate <=> D-mannonate + NAD(+)  (intracellular)
   Genes: STBHUCCB_32250

15. D-mannonate hydro-lyase, EC 4.2.1.8
   H2O + 2-dehydro-3-deoxy-D-gluconate <=> D-mannonate  (intracellular)
   Genes: STBHUCCB_32240 or MetaCyc_GH9O_3905_MONOMER

16. 2-Dehydro-3-deoxy-D-gluconate:NAD+ 5-oxidoreductase, EC 1.1.1.125, 1.1.1.127
   H(+) + NADH(2-) + 3-deoxy-D-glycero-hexo-2,5-diulosonate <=> 2-dehydro-3-deoxy-D-gluconate + NAD(+)  (intracellular)
   Genes: STBHUCCB_30860 or MetaCyc_GH9O_3746_MONOMER

17. D-altronate hydro-lyase (2-dehydro-3-deoxy-D-gluconate-forming), EC 4.2.1.7
   H2O + 2-dehydro-3-deoxy-D-gluconate <=> D-altronate  (intracellular)
   Genes: STBHUCCB_23430 or STBHUCCB_23440 or MetaCyc_GH9O_4049_MONOMER

18. ATP:D-xylulose 5-phosphotransferase, EC 2.7.1.17
   H(+) + D-xylulose 5-phosphate(2-) + ADP <=> ATP + D-Xylulose  (intracellular)
   Genes: STBHUCCB_40740

19. D-xylose aldose-ketose-isomerase, EC 5.3.1.5
   D-xylose <=> D-Xylulose  (intracellular)
   Genes: STBHUCCB_40730

20. UTP:alpha-D-glucose-1-phosphate uridylyltransferase, EC 2.7.7.9
   H(+) + diphosphate(3-) + UDP-D-glucose(2-) <=> H(+) + UTP (3-) + alpha-D-glucose 1-phosphate(2-)  (intracellular)
   Genes: STBHUCCB_17680 or STBHUCCB_8260 or MetaCyc_GH9O_930_MONOMER or MetaCyc_GH9O_1487_MONOMER

21. D-glucuronate aldose-ketose-isomerase, EC 5.3.1.12
   D-glucopyranuronate <=> D-fructuronate  (intracellular)
   Genes: STBHUCCB_32260

22. D-Galacturonate aldose-ketose-isomerase, EC 5.3.1.12
   D-Tagaturonate <=> alpha-D-galacturonate  (intracellular)
   Genes: STBHUCCB_32260

23. Pectin pectylhydrolase, EC 3.1.1.11
   H2O + a pectin <=> methanol + Pectate  (intracellular)
   Genes: STBHUCCB_22270

24. 5-Dehydro-4-deoxy-D-glucuronate ketol-isomerase, EC 5.3.1.17
   5-dehydro-4-deoxy-D-glucuronate <=> 3-deoxy-D-glycero-hexo-2,5-diulosonate  (intracellular)
   Genes: STBHUCCB_30870 or MetaCyc_GH9O_3747_MONOMER

Genes: STBHUCCB_37200, STBHUCCB_42560, MetaCyc_GH9O_4323_MONOMER, STBHUCCB_40570, STBHUCCB_46880, MetaCyc_GH9O_4555_MONOMER, MetaCyc_GH9O_5509_MONOMER, STBHUCCB_40580, MetaCyc_GH9O_4554_MONOMER, STBHUCCB_1190, STBHUCCB_1200, STBHUCCB_1180, STBHUCCB_40550, STBHUCCB_46900, MetaCyc_GH9O_127_MONOMER, MetaCyc_GH9O_4557_MONOMER, MetaCyc_GH9O_5511_MONOMER, STBHUCCB_40560, STBHUCCB_46890, MetaCyc_GH9O_4556_MONOMER, MetaCyc_GH9O_5510_MONOMER, STBHUCCB_40740, STBHUCCB_40730, STBHUCCB_17680, STBHUCCB_8260, MetaCyc_GH9O_930_MONOMER, MetaCyc_GH9O_1487_MONOMER, STBHUCCB_8450, STBHUCCB_32260, STBHUCCB_32250, STBHUCCB_32240, MetaCyc_GH9O_3905_MONOMER, STBHUCCB_23430, STBHUCCB_23440, MetaCyc_GH9O_4049_MONOMER, STBHUCCB_40640, MetaCyc_GH9O_4548_MONOMER, STBHUCCB_22270, STBHUCCB_30870, MetaCyc_GH9O_3747_MONOMER, STBHUCCB_30860, MetaCyc_GH9O_3746_MONOMER, STBHUCCB_37580

Subsystem: Pentose and glucuronate interconversions